Butanoate metabolism in Gardnerella vaginalis
Subsystem of 2702.348 (emmamglass/Gardnerella_Pangenome), a genome-scale metabolic model of Gardnerella vaginalis. It holds 5 reactions and 3 genes.
The model file names no subsystems; reactions are grouped by the subsystem or pathway that their identifiers have in BiGG, VMH, KEGG or MetaCyc, so a group may be only a fragment of its pathway.
Gene identifiers with a prefix, such as lor:AYI71_04465, appear to be sequence matches in KEGG and can belong to other species.

1. butanal dehydrogenase (rxn34627_c), EC 1.2.1.10, 1.2.1.57, 1.2.1.87
   Butanal + NAD + CoA ⇌ Butyryl-CoA + NADH + H+  (cytosol)
   Genes: lor:AYI71_04465

2. (S,S)-Butane-2,3-diol:NAD+ oxidoreductase (rxn01686_c), EC 1.1.1.76
   (S,S)-2,3-Butanediol + NAD ⇌ NADH + H+ + ACTN  (cytosol)
   Genes: lrr:N134_07965 or lmu:LBLM1_00730

3. Acetoin:NAD+ oxidoreductase (rxn01685_c), EC 1.1.1.-, 1.1.1.304, 1.1.1.5
   ACTN + NAD ⇌ DTYL + NADH + H+  (cytosol)
   Genes: lrr:N134_07965 or lmu:LBLM1_00730

4. (R)-Acetoin:NAD+ oxidoreductase (rxn15373_c), EC 1.1.1.303
   (-)-acetoin + NAD ⇌ NADH + H+ + DTYL  (cytosol)
   Genes: lrr:N134_07965 or lmu:LBLM1_00730

5. (R,R)-Butane-2,3-diol:NAD+ oxidoreductase (rxn02112_c), EC 1.1.1.4
   BDOH + NAD ⇌ NADH + H+ + ACTN  (cytosol)
   Genes: lrr:N134_07965 or lmu:LBLM1_00730

Genes: lor:AYI71_04465, lrr:N134_07965, lmu:LBLM1_00730